Ubiquinone and other terpenoid-quinone biosynthesis in Cutibacterium acnes KPA171202
Subsystem of Cutibacterium_acnes_KPA171202_SEED_model (Waschina/gapseqEval), a genome-scale metabolic model of Cutibacterium acnes KPA171202. It holds 15 reactions and 10 genes.
The model file names no subsystems; reactions are grouped by the subsystem or pathway that their identifiers have in BiGG, VMH, KEGG or MetaCyc, so a group may be only a fragment of its pathway.

- 2-Oxoglutarate + L-Tyrosine <=> L-Glutamate + p-hydroxyphenylpyruvate in the cytosol_0. L-Tyrosine:2-oxoglutarate aminotransferase (EC 2.6.1.1, 2.6.1.5, 2.6.1.57), encoded by fig|267747.46.peg.961 or (fig|267747.46.peg.39 and fig|267747.46.peg.1258).
- O2 + p-hydroxyphenylpyruvate <=> CO2 + Homogentisate in the cytosol_0. 4 Hydroxyphenylpyruvate oxygen oxidoreductase hydroxylating decarboxylating (EC 1.13.11.27), encoded by fig|267747.46.peg.405 or fig|267747.46.peg.405.
- Chorismate <=> Isochorismate in the cytosol_0. Chorismate hydroxymutase (EC 5.4.4.2, 5.4.99.6), encoded by (fig|267747.46.peg.992 or fig|267747.46.peg.2096) or (fig|267747.46.peg.992 or fig|267747.46.peg.2096) or (fig|267747.46.peg.2096 or fig|267747.46.peg.992).
- 2-Oxoglutarate + H+ + Isochorismate => CO2 + 2-Succinyl-5-enolpyruvyl-6-hydroxy-3-cyclohexene-1-carboxylate in the cytosol_0. 2 succinyl 5 enolpyruvyl 6 hydroxy 3 cyclohexene 1 carboxylate synthase (EC 2.2.1.9), encoded by fig|267747.46.peg.991.
- 2-Succinyl-5-enolpyruvyl-6-hydroxy-3-cyclohexene-1-carboxylate => SHCHC + Pyruvate in the cytosol_0. 2-succinyl-6-hydroxy-2,4-cyclohexadiene-1-carboxylate synthase (EC 4.2.99.20), encoded by unknown gene.
- SHCHC => H2O + Succinylbenzoate in the cytosol_0. 1R 6R 6 hydroxy 2 succinylcyclohexa 2 4 diene 1 carboxylate hydrolyase 2 succinylbenzoate forming (EC 4.2.1.113), encoded by fig|267747.46.peg.990.
- ATP + CoA + Succinylbenzoate => PPi + AMP + H+ + Succinylbenzoyl-CoA in the cytosol_0. O-Succinylbenzoate:CoA ligase (AMP-forming) (EC 6.2.1.26), encoded by fig|267747.46.peg.995.
- H+ + Succinylbenzoyl-CoA => H2O + 1,4-Dihydroxy-2-naphthoyl-CoA in the cytosol_0. 4 2 carboxyphenyl 4 oxobutanoyl CoA dehydratase cyclizing (EC 4.1.3.36), encoded by fig|267747.46.peg.996.
- S-Adenosyl-L-methionine + 2-Octaprenyl-6-methoxy-1,4-benzoquinone => S-Adenosyl-homocysteine + H+ + 2-Octaprenyl-3-methyl-6-methoxy-1,4-benzoquinone in the cytosol_0. rxn03397_c0 (EC 2.1.1.201), encoded by unknown gene.
- H+ + NADPH + 2-Octaprenyl-3-methyl-6-methoxy-1,4-benzoquinone + O2 => NADP + 2-Octaprenyl-3-methyl-5-hydroxy-6-methoxy-1,4-benzoquinone + H2O in the cytosol_0. 2 Octaprenyl 3 methyl 6 methoxy 1 4 benzoquinone NADPH2 oxygen oxidoreductase (EC 1.14.13.-), encoded by unknown gene.
- 2-Octaprenyl-3-methyl-5-hydroxy-6-methoxy-1,4-benzoquinone + S-Adenosyl-L-methionine => Ubiquinone-8 + H+ + S-Adenosyl-homocysteine in the cytosol_0. 3-demethylubiquinone-9 3-o-methyltransferase (EC 2.1.1.64), encoded by unknown gene.
- S-Adenosyl-L-methionine + 2-Octaprenyl-6-hydroxyphenol => H+ + S-Adenosyl-homocysteine + 2-Octaprenyl-6-methoxyphenol in the cytosol_0. S adenosyl L methionine 3 all trans octaprenylbenzene 1 2 diol 2 O methyltransferase (EC 2.1.1.222), encoded by unknown gene.
- Chorismate => 4-Hydroxybenzoate + Pyruvate in the cytosol_0. chorismate pyruvate-lyase (4-hydroxybenzoate-forming) (EC 4.1.3.40), encoded by unknown gene.
- Farnesylfarnesylgeraniol + 4-Hydroxybenzoate => 3-Octaprenyl-4-hydroxybenzoate + H+ + PPi in the cytosol_0. all trans octaprenyl diphosphate 4 hydroxybenzoate 3 octaprenyltransferase (EC 2.5.1.-, 2.5.1.39), encoded by unknown gene.
- 3-Octaprenyl-4-hydroxybenzoate + H+ => 2-Octaprenylphenol + CO2 in the cytosol_0. 3 octaprenyl 4 hydroxybenzoate carboxy lyase (EC 4.1.1.-), encoded by unknown gene.